eco_cell (igem2016-uoft-drylab/gol_FBA): Murein Biosynthesis
Organism: Escherichia coli str. K-12 substr. MG1655
15 reactions and 10 genes.

1. murein polymerizing transglycosylase (MPTG)
   2 Undecaprenyl-diphospho-N-acetylmuramoyl-(N-acetylglucosamine)-L-ala-D-glu-meso-2,6-diaminopimeloyl-D-ala-D-ala [cytoplasm] -> 2 H+ [cytoplasm] + 2 Undecaprenyl diphosphate [cytoplasm] + two linked disacharide pentapeptide murein units (uncrosslinked, middle of chain) [periplasm]
   Genes: (mrcA [b3396] and murJ [b1069]) or (mrcB [b0149] and murJ [b1069]) or (murJ [b1069] and pbpC [b2519])

2. murein crosslinking transpeptidase 1A:(A2pm->D-ala) (periplasm) (MCTP1App)
   two linked disacharide pentapeptide murein units (uncrosslinked, middle of chain) -> D-Alanine + two disacharide linked murein units, pentapeptide crosslinked tetrapeptide (A2pm->D-ala) (middle of chain)  (periplasm)
   Genes: ftsI [b0084] or mrdA [b0635] or mrcB [b0149] or mrcA [b3396]

3. murein D,D-carboxypeptidase (murein5px4p) (periplasm) (MDDCP1pp), EC 3.4.16.4
   two disacharide linked murein units, pentapeptide crosslinked tetrapeptide (A2pm->D-ala) (middle of chain) + H2O -> two disacharide linked murein units, tetrapeptide corsslinked tetrapeptide (A2pm->D-ala) (middle of chain) + D-Alanine  (periplasm)
   Genes: dacA [b0632] or dacB [b3182] or dacC [b0839] or dacD [b2010]

4. murein L,D-carboxypeptidase (murein5px4p) (periplasm) (MLDCP1App), EC 3.4.17.13
   H2O + two disacharide linked murein units, pentapeptide crosslinked tetrapeptide (A2pm->D-ala) (middle of chain) -> D-Alanyl-D-alanine + two disacharide linked murein units, tripeptide crosslinked tetrapeptide (A2pm->D-ala) (middle of chain)  (periplasm)

5. murein crosslinking transpeptidase 1B:(A2pm->A2pm) (periplasm) (MCTP1Bpp)
   two linked disacharide pentapeptide murein units (uncrosslinked, middle of chain) -> two disacharide linked murein units, pentapeptide corsslinked tripeptide (A2pm->A2pm) (middle of chain) + D-Alanyl-D-alanine  (periplasm)
   Genes: mrcB [b0149] or mrcA [b3396]

6. murein L,D-carboxypeptidase (murein5px3p) (periplasm) (MLDCP3App), EC 3.4.17.13
   H2O + two disacharide linked murein units, pentapeptide corsslinked tripeptide (A2pm->A2pm) (middle of chain) -> two disacharide linked murein units, tripeptide crosslinked tripeptide (A2pm->A2pm) (middle of chain) + D-Alanyl-D-alanine  (periplasm)

7. murein D,D-carboxypeptidase (murein5p5p) (periplasm) (MDDCP3pp), EC 3.4.16.4
   H2O + two linked disacharide pentapeptide murein units (uncrosslinked, middle of chain) -> D-Alanine + two linked disacharide pentapeptide and tetrapeptide murein units (uncrosslinked, middle of chain)  (periplasm)
   Genes: dacA [b0632] or dacB [b3182] or dacC [b0839] or dacD [b2010]

8. murein D,D-carboxypeptidase (murein5p4p) (periplasm) (MDDCP4pp), EC 3.4.16.4
   two linked disacharide pentapeptide and tetrapeptide murein units (uncrosslinked, middle of chain) + H2O -> two linked disacharide tetrapeptide murein units (uncrosslinked, middle of chain) + D-Alanine  (periplasm)
   Genes: dacA [b0632] or dacB [b3182] or dacC [b0839] or dacD [b2010]

9. murein L,D-carboxypeptidase (murein4p4p) (periplasm) (MLDCP1Bpp), EC 3.4.17.13
   H2O + two linked disacharide tetrapeptide murein units (uncrosslinked, middle of chain) -> two linked disacharide tetrapeptide and tripeptide murein units (uncrosslinked, middle of chain) + D-Alanine  (periplasm)

10. murein L,D-carboxypeptidase (murein4p3p) (periplasm) (MLDCP2Bpp), EC 3.4.17.13
   two linked disacharide tetrapeptide and tripeptide murein units (uncrosslinked, middle of chain) + H2O -> two linked disacharide tripeptide murein units (uncrosslinked, middle of chain) + D-Alanine  (periplasm)

11. murein L,D-carboxypeptidase (murein5p5p) (periplasm) (MLDCP2App), EC 3.4.17.13
   H2O + two linked disacharide pentapeptide murein units (uncrosslinked, middle of chain) -> two linked disacharide pentapeptide and tripeptide murein units (uncrosslinked, middle of chain) + D-Alanyl-D-alanine  (periplasm)

12. murein D,D-carboxypeptidase (murein5p3p) (periplasm) (MDDCP5pp), EC 3.4.16.4
   H2O + two linked disacharide pentapeptide and tripeptide murein units (uncrosslinked, middle of chain) -> two linked disacharide tetrapeptide and tripeptide murein units (uncrosslinked, middle of chain) + D-Alanine  (periplasm)
   Genes: dacA [b0632] or dacB [b3182] or dacC [b0839] or dacD [b2010]

13. murein polymerizing transglycosylase 2 (three linked units) (MPTG2)
   Undecaprenyl-diphospho-N-acetylmuramoyl-(N-acetylglucosamine)-L-ala-D-glu-meso-2,6-diaminopimeloyl-D-ala-D-ala [cytoplasm] + two linked disacharide pentapeptide murein units (uncrosslinked, middle of chain) [periplasm] -> three linked disacharide pentapeptide murein units (uncrosslinked, middle of chain) [periplasm] + H+ [cytoplasm] + Undecaprenyl diphosphate [cytoplasm]
   Genes: (mrcA [b3396] and murJ [b1069]) or (mrcB [b0149] and murJ [b1069]) or (murJ [b1069] and pbpC [b2519])

14. murein crosslinking transpeptidase 1A:(A2pm->D-ala) (periplasm) (MCTP2App)
   three linked disacharide pentapeptide murein units (uncrosslinked, middle of chain) -> 2 D-Alanine + three disacharide linked murein units (pentapeptide crosslinked tetrapeptide (A2pm->D-ala) tetrapeptide corsslinked tetrapeptide (A2pm->D-ala)) (middle of chain)  (periplasm)
   Genes: ftsI [b0084] or mrdA [b0635] or mrcA [b3396] or mrcB [b0149]

15. murein D,D-carboxypeptidase (murein5px4px4p) (periplasm) (MDDCP2pp), EC 3.4.16.4
   H2O + three disacharide linked murein units (pentapeptide crosslinked tetrapeptide (A2pm->D-ala) tetrapeptide corsslinked tetrapeptide (A2pm->D-ala)) (middle of chain) -> three disacharide linked murein units (tetrapeptide crosslinked tetrapeptide (A2pm->D-ala) & tetrapeptide corsslinked tetrapeptide (A2pm->D-ala)) (middle of chain) + D-Alanine  (periplasm)
   Genes: dacA [b0632] or dacB [b3182] or dacC [b0839] or dacD [b2010]